180_genome (pavan-kumar-s/community_modelling): 5-aminoimidazole ribonucleotide biosynthesis II
Organism: an organism or community that the file does not name
4 reactions and 3 genes.

- H2O + L-Glutamine + PRPP -> PPi + H+ + L-Glutamate + 5-Phosphoribosylamine in the cytosol. 5-phosphoribosylamine:diphosphate phospho-alpha-D-ribosyltransferase (glutamate-amidating) (EC 2.4.2.14), encoded by NODE_1_1631223_1629943.
- ATP + Glycine + 5-Phosphoribosylamine -> Phosphate + H+ + ADP + GAR in the cytosol. 5-Phospho-D-ribosylamine:glycine ligase (ADP-forming) (EC 6.3.4.13, 6.3.1.3), encoded by NODE_1_31209_32465.
- H2O + ATP + L-Glutamine + N-Formyl-GAR -> Phosphate + H+ + ADP + L-Glutamate + 5'-Phosphoribosylformylglycinamidine in the cytosol. 5'-Phosphoribosylformylglycinamide:L-glutamine amido-ligase (ADP-forming) (EC 6.3.5.3), no gene assigned.
- ATP + 5'-Phosphoribosylformylglycinamidine -> Phosphate + H+ + ADP + AIR in the cytosol. 2-(Formamido)-N1-(5-phosphoribosyl)acetamidine cyclo-ligase (ADP-forming) (EC 6.3.3.1), encoded by NODE_1_29565_30581.

Genes: NODE_1_1631223_1629943, NODE_1_31209_32465, NODE_1_29565_30581